Terpenoid backbone biosynthesis in Escherichia coli MS 45 1
Subsystem of AGORA2 Escherichia coli MS 45 1, a genome-scale metabolic model of Escherichia coli MS 45 1, version 2.01. It holds 20 reactions and 17 genes.

- Glyceraldehyde 3-phosphate + proton + Pyruvate -> Carbon dioxide + 1-deoxy-D-xylulose 5-phosphate in the cytosol. 1-deoxy-D-xylulose 5-phosphate synthase (EC 4.1.3.37), encoded by 749528.3.3643.peg.
- 1-deoxy-D-xylulose 5-phosphate + proton + Nicotinamide adenine dinucleotide phosphate - reduced <-> 2-C-methyl-D-erythritol 4-phosphate + Nicotinamide adenine dinucleotide phosphate in the cytosol. 1-deoxy-D-xylulose reductoisomerase, reversible (EC 1.1.1.267), encoded by HMPREF9531_RS01955 or WP_000811913.1.
- 2-C-methyl-D-erythritol 4-phosphate + CTP + proton -> 4-(cytidine 5-diphospho)-2-C-methyl-D-erythritol + Diphosphate in the cytosol. 2-C-methyl-D-erythritol 4-phosphate cytidylyltransferase (EC 2.7.7.60), encoded by WP_000246149.1 or HMPREF9531_RS17070.
- 4-(cytidine 5-diphospho)-2-C-methyl-D-erythritol + ATP -> 2-phospho-4-(cytidine 5-diphospho)-2-C-methyl-D-erythritol + ADP + proton in the cytosol. 4-(cytidine 5-diphospho)-2-C-methyl-D-erythritol kinase (EC 2.7.1.148), encoded by HMPREF9531_RS21925.
- 2-phospho-4-(cytidine 5-diphospho)-2-C-methyl-D-erythritol -> 2-C-methyl-D-erythritol 2,4-cyclodiphosphate + CMP in the cytosol. 2-C-methyl-D-erythritol 2,4-cyclodiphosphate synthase (EC 4.6.1.12), encoded by HMPREF9531_RS17065 or WP_001219237.1.
- 2-C-methyl-D-erythritol 2,4-cyclodiphosphate + Nicotinamide adenine dinucleotide - reduced -> 1-hydroxy-2-methyl-2-(E)-butenyl 4-diphosphate + Water + Nicotinamide adenine dinucleotide in the cytosol. 2C-methyl-D-erythritol 2,4 cyclodiphosphate dehydratase (EC 1.17.7.1), encoded by HMPREF9531_RS12180.
- 1-hydroxy-2-methyl-2-(E)-butenyl 4-diphosphate + proton + Nicotinamide adenine dinucleotide - reduced -> Dimethylallyl diphosphate + Water + Nicotinamide adenine dinucleotide in the cytosol. 1-hydroxy-2-methyl-2-(E)-butenyl 4-diphosphate reductase (dmpp) (EC 1.17.1.2), encoded by WP_001166395.1 or HMPREF9531_RS13135.
- Aspulvinone E + 2 Dimethylallyl diphosphate <-> Aspulvinone H + 2 Diphosphate in the cytosol. Dimethylallyl-diphosphate:aspulvinone-E dimethylallyltransferase, encoded by HMPREF9531_RS03030.
- 1-hydroxy-2-methyl-2-(E)-butenyl 4-diphosphate + proton + Nicotinamide adenine dinucleotide phosphate - reduced <-> Dimethylallyl diphosphate + Water + Nicotinamide adenine dinucleotide phosphate in the cytosol. 4-hydroxy-3-methylbut-2-enyl diphosphate reductase (NADP), reversible (EC 1.17.1.2), encoded by WP_001166395.1 or HMPREF9531_RS13135.
- Dimethylallyl diphosphate + Leachianone G <-> Diphosphate + Sophoraflavanone G in the cytosol. dimethylallyl-diphosphate:leachianone-G 2-dimethylallyltransferase, encoded by HMPREF9531_RS07165.
- Dimethylallyl diphosphate + Naringenin <-> Flavaprenin + Diphosphate in the cytosol. dimethylallyl-diphosphate:naringenin 8-dimethylallyltransferase, encoded by WP_001305044.1 or HMPREF9531_RS18025.
- 1-hydroxy-2-methyl-2-(E)-butenyl 4-diphosphate + proton + Nicotinamide adenine dinucleotide - reduced -> Water + Isopentenyl diphosphate + Nicotinamide adenine dinucleotide in the cytosol. 1-hydroxy-2-methyl-2-(E)-butenyl 4-diphosphate reductase (ipdp) (EC 1.17.1.2), encoded by WP_001166395.1 or HMPREF9531_RS13135.
- 2-trans,6-trans,10-trans-geranylgeranyl diphosphate(3-) + Isopentenyl diphosphate -> all-trans-Pentaprenyl diphosphate + Diphosphate in the cytosol. geranylgeranyltranstransferase (EC 2.5.1.81), encoded by HMPREF9531_RS04195.
- Isopentenyl diphosphate + all-trans-Pentaprenyl diphosphate -> all-trans-Hexaprenyl diphosphate + Diphosphate in the cytosol. trans-pentaprenyltranstransferase (EC 2.5.1.90), encoded by HMPREF9531_RS04195.
- all-trans-Hexaprenyl diphosphate + Isopentenyl diphosphate -> all-trans-Heptaprenyl diphosphate + Diphosphate in the cytosol. trans-hexaprenyltranstransferase (EC 2.5.1.30), encoded by HMPREF9531_RS04195.
- all-trans-Heptaprenyl diphosphate + Isopentenyl diphosphate -> all-trans-Octaprenyl diphosphate + Diphosphate in the cytosol. all-trans-Heptaprenyltransferase (EC 2.5.1.90), encoded by HMPREF9531_RS04195.
- Farnesyl diphosphate + 4 Isopentenyl diphosphate -> all-trans-Heptaprenyl diphosphate + 4 Diphosphate in the cytosol. prenyl transferase (EC 2.5.1.30), no gene assigned.
- 1-hydroxy-2-methyl-2-(E)-butenyl 4-diphosphate + proton + Nicotinamide adenine dinucleotide phosphate - reduced -> Water + Isopentenyl diphosphate + Nicotinamide adenine dinucleotide phosphate in the cytosol. isopentenyl-diphosphateNAD(P)+ oxidoreductase (EC 1.17.1.2), encoded by WP_001166395.1 or HMPREF9531_RS13135.
- Water + O2 + Prenyl-L-cysteine -> L-cysteine + Hydrogen peroxide + Prenal in the cytosol. S-prenyl-L-cysteine:oxygen oxidoreductase, encoded by WP_001443156.1.
- 4-hydroxybenzoate + all-trans-Nonaprenyl diphosphate; solanesyl diphosphate <-> Nonaprenyl-4-hydroxybenzoate + Diphosphate in the cytosol. solanesyl-diphosphate:4-hydroxybenzoate nonaprenyltransferase, encoded by HMPREF9531_RS03030.

Genes: HMPREF9531_RS21925, HMPREF9531_RS03030, WP_001166395.1, HMPREF9531_RS13135, HMPREF9531_RS01955, WP_000811913.1, 749528.3.3643.peg, HMPREF9531_RS04195, HMPREF9531_RS07165, HMPREF9531_RS12180, HMPREF9531_RS17065, WP_001219237.1, WP_000246149.1, HMPREF9531_RS17070, WP_001305044.1, HMPREF9531_RS18025, WP_001443156.1